One subsystem of KBase model GCF_000017105.1, a genome-scale metabolic model of Coxiella burnetii Dugway 5J108-111: 6 reactions and 5 genes.
The model file names no subsystems; reactions are grouped by the subsystem or pathway that their identifiers have in BiGG, VMH, KEGG or MetaCyc, so a group may be only a fragment of its pathway.

reaction | equation | compartment | EC | gene rule | PMID
nonpolar-amino-acid-transporting ATPase | H2O [cytosol] + ATP [cytosol] + L-Methionine [extracellular space] => ADP [cytosol] + Phosphate [cytosol] + L-Methionine [cytosol] + H+ [cytosol] | several | 3.6.3.22 | CBUD_RS09950 and CBUD_RS09945 | -
ATP phosphohydrolase (polar-amino-acid-importing) | H2O [cytosol] + ATP [cytosol] + L-Histidine [extracellular space] => ADP [cytosol] + Phosphate [cytosol] + H+ [cytosol] + L-Histidine [cytosol] | several | 3.6.3.21 | CBUD_RS07995 | -
D-methionine transport via ABC system | H2O [cytosol] + ATP [cytosol] + D-Methionine [extracellular space] => ADP [cytosol] + Phosphate [cytosol] + H+ [cytosol] + D-Methionine [cytosol] | several | 7.4.2.j | CBUD_RS09950 and CBUD_RS09945 | -
D-galactose transport in via proton symport | H+ [extracellular space] + Galactose [extracellular space] <=> H+ [cytosol] + Galactose [cytosol] | several | - | CBUD_RS09130 | -
ATP phosphohydrolase (polar-amino-acid-importing) | H2O [cytosol] + ATP [cytosol] + L-Arginine [extracellular space] => ADP [cytosol] + Phosphate [cytosol] + L-Arginine [cytosol] + H+ [cytosol] | several | 3.6.3.21, 3.A.1.3.- | CBUD_RS07985 | -
manganese transport in via proton symport | Mn2+ [extracellular space] + H+ [extracellular space] => Mn2+ [cytosol] + H+ [cytosol] | several | 2.A.55.-.- | - | -

Genes: CBUD_RS09950, CBUD_RS09945, CBUD_RS07995, CBUD_RS09130, CBUD_RS07985

Subsystem: Transport, Inner Membrane